Lactobacillus plantarum strain 8 RA-3 (Tjmoutinho/Lactobacillus): genome-scale metabolic model of Lactiplantibacillus plantarum
File 1590.172.xml in the GitHub repository Tjmoutinho/Lactobacillus.

The model has 1124 reactions, 1163 metabolites and 659 genes. Metabolites by compartment: cytosol 1063, extracellular 100.
The model file names no subsystems; reactions are grouped by the subsystem or pathway that their identifiers have in BiGG, VMH, KEGG or MetaCyc, so a group may be only a fragment of its pathway.

Subsystems (reactions, genes):
- Reactions with no subsystem: 291, 246
- Transport: 107, 113
- Exchange and demand reactions: 101, 0
- Purine metabolism: 46, 39
- Pyrimidine metabolism: 42, 39
- Glycolysis / Gluconeogenesis: 22, 43
- Arginine and proline metabolism: 21, 17
- Glycine, serine and threonine metabolism: 21, 29
- Cysteine and methionine metabolism: 18, 18
- Fatty acid biosynthesis: 18, 5
- Porphyrin and chlorophyll metabolism: 17, 4
- Galactose metabolism: 16, 21
- Phenylalanine, tyrosine and tryptophan biosynthesis: 16, 15
- Histidine metabolism: 15, 15
- Amino sugar and nucleotide sugar metabolism: 15, 18
- Pentose phosphate pathway: 15, 19
- Alanine, aspartate and glutamate metabolism: 14, 20
- Pentose and glucuronate interconversions: 13, 18
- Pantothenate and CoA biosynthesis: 11, 8
- One carbon pool by folate: 11, 7
- Folate biosynthesis: 10, 8
- Starch and sucrose metabolism: 10, 15
- Glycerophospholipid metabolism: 10, 10
- Terpenoid backbone biosynthesis: 9, 13
- Pyruvate metabolism: 9, 18
- Fructose and mannose metabolism: 9, 11
- Propanoate metabolism: 8, 13
- Riboflavin metabolism: 8, 6
- Thiamine metabolism: 8, 7
- Glyoxylate and dicarboxylate metabolism: 8, 8
- Nicotinate and nicotinamide metabolism: 8, 9
- Peptidoglycan biosynthesis: 7, 5
- Lysine biosynthesis: 7, 4
- Vitamin B6 metabolism: 7, 4
- Naphthalene degradation: 7, 7
- Ubiquinone and other terpenoid-quinone biosynthesis: 7, 8
- Primary bile acid biosynthesis: 6, 5
- Anthocyanin biosynthesis: 6, 1
- Glutathione metabolism: 5, 5
- Sphingolipid metabolism: 5, 4
- beta-Alanine metabolism: 4, 4
- Streptomycin biosynthesis: 4, 5
- Atrazine degradation: 4, 3
- Retinol metabolism: 4, 7
- Carbon fixation in photosynthetic organisms: 4, 6
- Glycerolipid metabolism: 4, 10
- Methane metabolism: 3, 5
- Phenylalanine metabolism: 3, 4
- Phosphonate and phosphinate metabolism: 3, 3
- Taurine and hypotaurine metabolism: 3, 5
- Geraniol degradation: 3, 1
- Steroid biosynthesis: 3, 1
- Lysine degradation: 3, 2
- Aminobenzoate degradation: 3, 2
- Valine, leucine and isoleucine degradation: 3, 1
- superpathway of chorismate metabolism: 3, 2
- Drug metabolism - cytochrome P450: 3, 6
- Tryptophan metabolism: 3, 2
- D-Glutamine and D-glutamate metabolism: 3, 3
- Limonene and pinene degradation: 2, 1
- Ascorbate and aldarate metabolism: 2, 2
- Inositol phosphate metabolism: 2, 1
- Arachidonic acid metabolism: 2, 1
- Ether lipid metabolism: 2, 1
- Polycyclic aromatic hydrocarbon degradation: 2, 1
- Chloroalkane and chloroalkene degradation: 2, 6
- Fatty Acid Degradation: 2, 6
- D-Alanine metabolism: 2, 2
- Carotenoid biosynthesis: 2, 2
- Glycosphingolipid biosynthesis - ganglio series: 2, 2
- Benzoate degradation: 2, 2
- Zeatin biosynthesis: 2, 1
- Drug metabolism - other enzymes: 2, 2
- Tyrosine metabolism: 2, 11
- Biosynthesis of siderophore group nonribosomal peptides: 1, 1
- S-adenosyl-L-methionine cycle I: 1, 1
- superpathway of purines degradation in plants: 1, 1
- homospermidine biosynthesis: 1, 1
- (aminomethyl)phosphonate degradation: 1, 1
- Tropane, piperidine and pyridine alkaloid biosynthesis: 1, 1
- 2-deoxy-D-glucose 6-phosphate degradation: 1, 1
- pyruvate fermentation to opines: 1, 1
- L-proline biosynthesis II (from arginine): 1, 4
- poly(ribitol phosphate) wall teichoic acid biosynthesis I (B. subtilis): 1, 1
- fructan biosynthesis: 1, 2
- glycerol degradation I: 1, 5
- citrate lyase activation: 1, 1
- Clavulanic acid biosynthesis: 1, 2
- Synthesis and degradation of ketone bodies: 1, 1
- Lipoic acid metabolism: 1, 2
- succinoglycan biosynthesis: 1, 3
- Flavone and flavonol biosynthesis: 1, 2
- Butanoate metabolism: 1, 1
- rubber biosynthesis: 1, 1
- Nitrogen metabolism: 1, 1
- sophoraflavanone G biosynthesis: 1, 1
- galactitol degradation: 1, 1
- glycerol degradation V: 1, 4
- heterolactic fermentation: 1, 2
- ATP biosynthesis: 1, 4
- Citrate cycle (TCA cycle): 1, 1
- Lipopolysaccharide biosynthesis: 1, 1
- superpathway of methylglyoxal degradation: 1, 2
- aerobic respiration I (cytochrome c): 1, 1
- dibenzothiophene desulfurization: 1, 3
- lactose degradation II: 1, 1
- Cyanoamino acid metabolism: 1, 1
- ophiobolin F biosynthesis: 1, 3
- Metabolism of xenobiotics by cytochrome P450: 1, 6
- L-methionine salvage from L-homocysteine: 1, 1
- L-lysine biosynthesis V: 1, 1
- Sesquiterpenoid and triterpenoid biosynthesis: 1, 1
- Styrene degradation: 1, 1
- C5-Branched dibasic acid metabolism: 1, 1
- sedoheptulose bisphosphate bypass: 1, 3
- pentose phosphate pathway (oxidative branch) I: 1, 1
- superpathway of pentose and pentitol degradation: 1, 1
- enterobacterial common antigen biosynthesis: 1, 0
- superpathway of ergosterol biosynthesis I: 1, 0
- L-isoleucine degradation I: 1, 0
- L-leucine degradation I: 1, 0

Biomass reaction GramPositiveBiomass auto biomass: 41.2914 ATP + 0.00793966 NAD + 0.00793966 NADP + 0.00793966 CoA + 0.00793966 FAD + 0.00793966 Pyridoxal phosphate + 0.00793966 S-Adenosyl-L-methionine + 0.261005 L-Glutamate + 0.00793966 Heme + 0.00793966 Mn2+ + 0.409331 Glycine + 0.00793966 Zn2+ + 0.267561 L-Alanine + 0.0424026 GTP + 0.323695 L-Lysine + 0.148326 L-Aspartate + 0.00793966 GSH + 0.00793966 Sulfate + 0.193398 L-Arginine + 0.0261242 CTP + 0.261005 L-Glutamine + 0.216753 L-Serine + 0.00793966 TPP + 0.00793966 Cu2+ + 0.113498 L-Methionine + 0.0282247 UTP + 0.00793966 Ca2+ + 0.0544956 L-Tryptophan + 0.176189 L-Phenylalanine + 41.257 H+ + 0.11104 L-Tyrosine + 0.056954 L-Cysteine + 0.00793966 Tetrahydrofolate + 0.00793966 Cl- + 0.34746 L-Leucine + 0.0149505 dATP + 0.00793966 Putrescine + 0.0819482 L-Histidine + 0.161028 L-Proline + 0.148326 L-Asparagine + 0.00793966 Co2+ + 0.307716 L-Valine + 0.186842 L-Threonine + 0.00793966 Calomide + 0.00793966 10-Formyltetrahydrofolate + 0.00793966 K+ + 0.00793966 Riboflavin + 0.0119244 dGTP + 0.00793966 Mg + 0.00793966 Spermidine + 0.270429 L-Isoleucine + 0.00793966 5-Methyltetrahydrofolate + 0.0119244 dCTP + 0.0149505 TTP + 0.00793966 Siroheme + 0.00180606 Bactoprenyl diphosphate + 0.00793966 Fe2+ + 0.00793966 fe3 + 0.00180606 tcam + 0.00793966 ACP + 0.00793966 2-Demethylmenaquinone 8 + 0.00793966 Menaquinone 8 + 0.00858713 phosphatidylethanolamine dioctadecanoyl + 0.00858713 Phosphatidylglycerol dioctadecanoyl + 0.00793966 Ubiquinone-8 + 0.00180606 Peptidoglycan polymer (n subunits) + 0.00180606 glycerol teichoic acid (n=45), linked, unsubstituted + 0.00180606 glycerol teichoic acid (n=45), linked, D-ala substituted + 0.00180606 glycerol teichoic acid (n=45), linked, glucose substituted + 0.00858713 Diisoheptadecanoylphosphatidylethanolamine + 0.00858713 Dianteisoheptadecanoylphosphatidylethanolamine + 0.00858713 Diisoheptadecanoylphosphatidylglycerol + 0.00858713 Dianteisoheptadecanoylphosphatidylglycerol + 0.00180606 Stearoyllipoteichoic acid (n=24), linked, unsubstituted + 0.00180606 Isoheptadecanoyllipoteichoic acid (n=24), linked, unsubstituted + 0.00180606 Anteisoheptadecanoyllipoteichoic acid (n=24), linked, unsubstituted + 0.00180606 Stearoyllipoteichoic acid (n=24), linked, glucose substituted + 0.00180606 Isoheptadecanoyllipoteichoic acid (n=24), linked, glucose substituted + 0.00180606 Anteisoheptadecanoyllipoteichoic acid (n=24), linked, glucose substituted + 0.00180606 Stearoyllipoteichoic acid (n=24), linked, N-acetyl-D-glucosamine + 0.00180606 Isoheptadecanoyllipoteichoic acid (n=24), linked, N-acetyl-D-glucosamine + 0.00180606 Anteisoheptadecanoyllipoteichoic acid (n=24), linked, N-acetyl-D-glucosamine + 0.00180606 Stearoyllipoteichoic acid (n=24), linked, D-alanine substituted + 0.00180606 Isoheptadecanoyllipoteichoic acid (n=24), linked, D-alanine substituted + 0.00180606 Anteisoheptadecanoyllipoteichoic acid (n=24), linked, D-alanine substituted + 0.00858713 Stearoylcardiolipin (B. subtilis) + 0.00858713 Isoheptadecanoylcardiolipin (B. subtilis) + 0.00858713 Anteisoheptadecanoylcardiolipin (B. subtilis) + Protein biosynthesis + DNA replication + RNA transcription => 45.354 H2O + 41.257 ADP + 41.2491 Phosphate + 0.184896 PPi + 0.00793966 Dimethylbenzimidazole + 0.00793966 Cobinamide + Biomass + 0.00793966 apo-ACP + 0.00722423 Peptidoglycan polymer (n-1 subunits)